Pathway: Biosynthesis of nucleotide sugars - Pseudoalteromonas arctica
KEGG pathway part01250
Organism: Pseudoalteromonas arctica (Prokaryotes > Bacteria > other Gammaproteobacteria > Pseudoalteromonas)
Genes are placed on KEGG's reference pathway by orthology. The organism may not use every step.
Class: Pathway map

UDP-MurNAc biosynthesis, Fru-6P => UDP-MurNAc (module M00995, complete in this genome):
(1) D-Fructose 6-phosphate => D-Glucosamine 6-phosphate. L-Glutamine + D-Fructose 6-phosphate <=> L-Glutamate + D-Glucosamine 6-phosphate (R00768, EC 2.6.1.16). Catalysed by glutamine---fructose-6-phosphate transaminase (isomerizing): glmS (PARC_a3929).
(2) D-Glucosamine 6-phosphate => alpha-D-Glucosamine 1-phosphate. alpha-D-Glucosamine 1-phosphate <=> D-Glucosamine 6-phosphate (R02060, EC 5.4.2.10). Catalysed by phosphoglucosamine mutase: glmM (PARC_a0588), glmM (PARC_a1175).
(3) alpha-D-Glucosamine 1-phosphate => N-Acetyl-alpha-D-glucosamine 1-phosphate. Acetyl-CoA + alpha-D-Glucosamine 1-phosphate <=> CoA + N-Acetyl-alpha-D-glucosamine 1-phosphate (R05332, EC 2.3.1.157). Catalysed by bifunctional UDP-N-acetylglucosamine pyrophosphorylase / glucosamine-1-phosphate N-acetyltransferase: glmU (PARC_a3936).
(4) N-Acetyl-alpha-D-glucosamine 1-phosphate => UDP-N-acetyl-alpha-D-glucosamine. UTP + N-Acetyl-alpha-D-glucosamine 1-phosphate <=> Diphosphate + UDP-N-acetyl-alpha-D-glucosamine (R00416, EC 2.7.7.23). Catalysed by bifunctional UDP-N-acetylglucosamine pyrophosphorylase / glucosamine-1-phosphate N-acetyltransferase: glmU.
(5) UDP-N-acetyl-alpha-D-glucosamine => UDP-N-acetyl-3-(1-carboxyvinyl)-D-glucosamine. Phosphoenolpyruvate + UDP-N-acetyl-alpha-D-glucosamine <=> UDP-N-acetyl-3-(1-carboxyvinyl)-D-glucosamine + Orthophosphate (R00660, EC 2.5.1.7). Catalysed by UDP-N-acetylglucosamine 1-carboxyvinyltransferase: murA (PARC_a0687).
(6) UDP-N-acetyl-3-(1-carboxyvinyl)-D-glucosamine => UDP-N-acetylmuramate. UDP-N-acetylmuramate + NAD+ <=> UDP-N-acetyl-3-(1-carboxyvinyl)-D-glucosamine + NADH + H+ (R03191, EC 1.3.1.98). Catalysed by UDP-N-acetylmuramate dehydrogenase: murB (PARC_a0129). Alternatively: UDP-N-acetylmuramate + NADP+ <=> UDP-N-acetyl-3-(1-carboxyvinyl)-D-glucosamine + NADPH + H+ (R03192, EC 1.3.1.98). Catalysed by UDP-N-acetylmuramate dehydrogenase: murB.

CMP-KDO biosynthesis, ribulose-5P => CMP-KDO (module M00063, complete in this genome):
(1) D-Ribulose 5-phosphate => D-Arabinose 5-phosphate. D-Arabinose 5-phosphate <=> D-Ribulose 5-phosphate (R01530, EC 5.3.1.13). Catalysed by arabinose-5-phosphate isomerase: PARC_a0678.
(2) D-Arabinose 5-phosphate => 3-Deoxy-D-manno-octulosonate 8-phosphate. 3-Deoxy-D-manno-octulosonate 8-phosphate + Orthophosphate <=> Phosphoenolpyruvate + D-Arabinose 5-phosphate + H2O (R03254, EC 2.5.1.55). Catalysed by 2-dehydro-3-deoxyphosphooctonate aldolase (KDO 8-P synthase): kdsA (PARC_a2664).
(3) 3-Deoxy-D-manno-octulosonate 8-phosphate => 3-Deoxy-D-manno-octulosonate. 3-Deoxy-D-manno-octulosonate 8-phosphate + H2O <=> 3-Deoxy-D-manno-octulosonate + Orthophosphate (R03350, EC 3.1.3.45). Catalysed by 3-deoxy-D-manno-octulosonate 8-phosphate phosphatase (KDO 8-P phosphatase): kdsC (PARC_a0677).
(4) 3-Deoxy-D-manno-octulosonate => CMP-3-deoxy-D-manno-octulosonate. CTP + 3-Deoxy-D-manno-octulosonate <=> Diphosphate + CMP-3-deoxy-D-manno-octulosonate (R03351, EC 2.7.7.38). Catalysed by 3-deoxy-manno-octulosonate cytidylyltransferase (CMP-KDO synthetase): kdsB (PARC_a1858).

UDP-GalNAcA biosynthesis, UDP-GlcNAc => UDP-GalNAcA (module M01036, complete in this genome):
(1) UDP-N-acetyl-alpha-D-glucosamine => UDP-N-acetyl-2-amino-2-deoxy-D-glucuronate. UDP-N-acetyl-alpha-D-glucosamine + 2 NAD+ + H2O <=> UDP-N-acetyl-2-amino-2-deoxy-D-glucuronate + 2 NADH + 2 H+ (R00421, EC 1.1.1.136). Catalysed by UDP-N-acetyl-D-glucosamine/UDP-N-acetyl-D-galactosamine dehydrogenase: wbpO (PARC_a0575).
(2) UDP-N-acetyl-2-amino-2-deoxy-D-glucuronate <=> UDP-N-acetyl-D-galactosaminuronic acid (R08706, EC 5.1.3.45). Catalysed by UDP-N-acetylglucosamine/UDP-N-acetyl-alpha-D-glucosaminouronate 4-epimerase: wbpP (PARC_a0576).
(3) From the substrate of step 1: UDP-N-acetyl-alpha-D-glucosamine <=> UDP-N-acetyl-D-galactosamine (R00418, EC 5.1.3.7). Catalysed by UDP-N-acetylglucosamine/UDP-N-acetyl-alpha-D-glucosaminouronate 4-epimerase: wbpP.
(4) UDP-N-acetyl-D-galactosamine => UDP-N-acetyl-D-galactosaminuronic acid. UDP-N-acetyl-D-galactosamine + 2 NAD+ + H2O <=> UDP-N-acetyl-D-galactosaminuronic acid + 2 NADH + 2 H+ (R06894, EC 1.1.1.-). Catalysed by UDP-N-acetyl-D-glucosamine/UDP-N-acetyl-D-galactosamine dehydrogenase: wbpO.

UDP-MurNAc biosynthesis, anhMurNAc => UDP-MurNAc (module M00996, complete in this genome):
(1) 1,6-Anhydro-N-acetyl-beta-muramate => N-Acetylmuramic acid 6-phosphate. ATP + 1,6-Anhydro-N-acetyl-beta-muramate + H2O <=> ADP + N-Acetylmuramic acid 6-phosphate (R12755, EC 2.7.1.170). Catalysed by anhydro-N-acetylmuramic acid kinase: anmK (PARC_b0148).
(2) N-Acetylmuramic acid 6-phosphate => N-Acetylmuramate. N-Acetylmuramic acid 6-phosphate + H2O <=> N-Acetylmuramate + Orthophosphate (R11785, EC 3.1.3.105). Catalysed by N-acetyl-D-muramate 6-phosphate phosphatase: gph (PARC_a2140).
(3) N-Acetylmuramate => N-Acetylmuramic acid alpha-1-phosphate. N-Acetylmuramate + ATP <=> N-Acetylmuramic acid alpha-1-phosphate + ADP (R11024, EC 2.7.1.221). Catalysed by N-acetylmuramate 1-kinase: PARC_a0612.
(4) N-Acetylmuramic acid alpha-1-phosphate => UDP-N-acetylmuramate. N-Acetylmuramic acid alpha-1-phosphate + UTP <=> UDP-N-acetylmuramate + Diphosphate (R11025, EC 2.7.7.99). Catalysed by N-acetyl-alpha-D-muramate 1-phosphate uridylyltransferase: PARC_a0613.

UDP-Glc biosynthesis, Glc => UDP-Glc (module M00549, complete in this genome):
(1) alpha-D-Glucose => alpha-D-Glucose 6-phosphate. ATP + alpha-D-Glucose <=> ADP + alpha-D-Glucose 6-phosphate (R01786, EC 2.7.1.2). Catalysed by glucokinase: glk (PARC_a2290).
(2) alpha-D-Glucose 6-phosphate => D-Glucose 1-phosphate. D-Glucose 1-phosphate <=> alpha-D-Glucose 6-phosphate (R00959, EC 5.4.2.2). Catalysed by phosphoglucomutase: pgm (PARC_a1888).
(3) D-Glucose 1-phosphate => UDP-glucose. UTP + D-Glucose 1-phosphate <=> Diphosphate + UDP-glucose (R00289, EC 2.7.7.9). Catalysed by UTP--glucose-1-phosphate uridylyltransferase: galU (PARC_a1019), galU (PARC_a2413), galU (PARC_a3483).

UDP-Gal biosynthesis, Gal => UDP-Gal (module M00554, complete in this genome):
(1) alpha-D-Galactose => alpha-D-Galactose 1-phosphate. ATP + alpha-D-Galactose <=> ADP + alpha-D-Galactose 1-phosphate (R01092, EC 2.7.1.6). Catalysed by galactokinase: galK (PARC_a0251), galK (PARC_a1714), galK (PARC_a2170).
(2) alpha-D-Galactose 1-phosphate => UDP-alpha-D-galactose. UDP-glucose + alpha-D-Galactose 1-phosphate <=> D-Glucose 1-phosphate + UDP-alpha-D-galactose (R00955, EC 2.7.7.12). Catalysed by UDPglucose--hexose-1-phosphate uridylyltransferase: PARC_a0252, galT (PARC_a1713), galT (PARC_a2171).

UDP-GlcA/GalA biosynthesis, UDP-Glc => UDP-GlcA => UDP-GalA (module M00999, complete in this genome):
(1) UDP-glucose => UDP-glucuronate. UDP-glucose + H2O + 2 NAD+ <=> UDP-glucuronate + 2 NADH + 2 H+ (R00286, EC 1.1.1.22). Catalysed by UDPglucose 6-dehydrogenase: ugd (PARC_a0602).
(2) UDP-glucuronate <=> UDP-D-galacturonate (R01385, EC 5.1.3.6). Catalysed by UDP-glucuronate 4-epimerase: PARC_a0603.

UDP-ManNAcA biosynthesis, UDP-GlcNAc => UDP-ManNAcA (module M01014, complete in this genome):
(1) UDP-N-acetyl-alpha-D-glucosamine <=> UDP-N-acetyl-D-mannosamine (R00420, EC 5.1.3.14). Catalysed by UDP-N-acetylglucosamine 2-epimerase (non-hydrolysing): wecB (PARC_a0554), wecB (PARC_a2411).
(2) UDP-N-acetyl-D-mannosamine => UDP-N-acetyl-D-mannosaminouronate. UDP-N-acetyl-D-mannosamine + 2 NAD+ + H2O <=> UDP-N-acetyl-D-mannosaminouronate + 2 NADH + 2 H+ (R03317, EC 1.1.1.336). Catalysed by UDP-N-acetyl-D-mannosaminuronic acid dehydrogenase: wecC (PARC_a2410).

ADP-LDmanHep biosynthesis, sedoheptulose-7P => ADP-LDmanHep (module M00064, partly present):
(1) Sedoheptulose 7-phosphate <=> D-glycero-beta-D-manno-Heptose 7-phosphate (R05645, EC 5.3.1.28). Catalysed by D-sedoheptulose 7-phosphate isomerase: gmhA (PARC_a3123).
(2) D-glycero-beta-D-manno-Heptose 7-phosphate => D-glycero-beta-D-manno-Heptose 1,7-bisphosphate. ATP + D-glycero-beta-D-manno-Heptose 7-phosphate <=> ADP + D-glycero-beta-D-manno-Heptose 1,7-bisphosphate (R05646, EC 2.7.1.167). Catalysed by D-beta-D-heptose 7-phosphate kinase / D-beta-D-heptose 1-phosphate adenosyltransferase: gmhC (PARC_a3122).
(3) D-glycero-beta-D-manno-Heptose 1,7-bisphosphate => D-glycero-beta-D-manno-Heptose 1-phosphate. D-glycero-beta-D-manno-Heptose 1,7-bisphosphate + H2O <=> D-glycero-beta-D-manno-Heptose 1-phosphate + Orthophosphate (R05647, EC 3.1.3.82). Catalysed by D-glycero-D-manno-heptose 1,7-bisphosphate phosphatase: gmhB (PARC_a3114).
(4) D-glycero-beta-D-manno-Heptose 1-phosphate => ADP-D-glycero-beta-D-manno-heptose. ATP + D-glycero-beta-D-manno-Heptose 1-phosphate <=> Diphosphate + ADP-D-glycero-beta-D-manno-heptose (R05644, EC 2.7.7.70). Catalysed by D-beta-D-heptose 7-phosphate kinase / D-beta-D-heptose 1-phosphate adenosyltransferase: gmhC.
(5) ADP-D-glycero-beta-D-manno-heptose => ADP-L-glycero-beta-D-manno-heptose. Reaction R05176. No gene is listed for this step.

GDP-DDmanHep biosynthesis, sedoheptulose-7P => GDP-DDmanHep (module M01028, partly present):
(1) Sedoheptulose 7-phosphate <=> D-glycero-alpha-D-manno-Heptose 7-phosphate (R09769, EC 5.3.1.28). Catalysed by D-sedoheptulose 7-phosphate isomerase: gmhA.
(2) D-glycero-alpha-D-manno-Heptose 7-phosphate => D-glycero-alpha-D-manno-Heptose 1,7-bisphosphate. Reaction R09770. No gene is listed for this step.
(3) D-glycero-alpha-D-manno-Heptose 1,7-bisphosphate => D-glycero-alpha-D-manno-Heptose 1-phosphate. D-glycero-alpha-D-manno-Heptose 1,7-bisphosphate + H2O <=> D-glycero-alpha-D-manno-Heptose 1-phosphate + Orthophosphate (R09771, EC 3.1.3.83). Catalysed by D-glycero-D-manno-heptose 1,7-bisphosphate phosphatase: gmhB.
(4) D-glycero-alpha-D-manno-Heptose 1-phosphate => GDP-D-glycero-alpha-D-manno-heptose. Reaction R09772. No gene is listed for this step.

GDP-Man biosynthesis, Fru-6P => GDP-Man (module M01000, partly present):
(1) D-Fructose 6-phosphate <=> D-Mannose 6-phosphate. D-Mannose 6-phosphate <=> D-Fructose 6-phosphate (R00772, EC 5.3.1.8). Catalysed by mannose-1-phosphate guanylyltransferase / mannose-6-phosphate isomerase: manC (PARC_a0123).
(2) D-Mannose 6-phosphate => D-Mannose 1-phosphate. Reaction R01818. No gene is listed for this step.
(3) D-Mannose 1-phosphate => GDP-mannose. GTP + D-Mannose 1-phosphate <=> Diphosphate + GDP-mannose (R00885, EC 2.7.7.13). Catalysed by mannose-1-phosphate guanylyltransferase / mannose-6-phosphate isomerase: manC.

Further reactions:
  UDP-N-acetyl-alpha-D-glucosamine => UDP-2-acetamido-4-dehydro-2,6-dideoxyglucose. UDP-N-acetyl-alpha-D-glucosamine <=> UDP-2-acetamido-4-dehydro-2,6-dideoxyglucose + H2O (R10266, EC 4.2.1.135). Catalysed by UDP-N-acetylglucosamine 4,6-dehydratase: PARC_a0587.
  UDP-glucose <=> UDP-alpha-D-galactose (R00291, EC 5.1.3.2). Catalysed by UDP-glucose 4-epimerase: galE (PARC_a0253), galE (PARC_a0628), galE (PARC_a2169).
  D-Glucose 1-phosphate => ADP-glucose. ATP + D-Glucose 1-phosphate <=> Diphosphate + ADP-glucose (R00948, EC 2.7.7.27). Catalysed by glucose-1-phosphate adenylyltransferase: glgC (PARC_b0672).
  alpha-D-Glucose 6-phosphate <=> D-Fructose 6-phosphate (R13199, EC 5.3.1.9). Catalysed by glucose-6-phosphate isomerase: pgi (PARC_a1386).
  N-Acetyl-D-glucosamine => N-Acetyl-alpha-D-glucosamine 1-phosphate. N-Acetyl-D-glucosamine + ATP <=> N-Acetyl-alpha-D-glucosamine 1-phosphate + ADP (R08968, EC 2.7.1.162, 2.7.1.-). Catalysed by N-acetylmuramate 1-kinase: PARC_a0612.
  D-Fructose => D-Fructose 6-phosphate. ATP + D-Fructose <=> ADP + D-Fructose 6-phosphate (R00760, EC 2.7.1.4). Catalysed by fructokinase: rbsK (PARC_a0517), scrK (PARC_a3477), scrK (PARC_b0301), scrK (PARC_b0309).

Modules complete in this genome:
  CMP-KDO biosynthesis, ribulose-5P => CMP-KDO (M00063)
  UDP-Glc biosynthesis, Glc => UDP-Glc (M00549)
  UDP-Gal biosynthesis, Gal => UDP-Gal (M00554)
  UDP-GlcNAc biosynthesis, prokaryotes, Fru-6P => UDP-GlcNAc (M00909)
  UDP-MurNAc biosynthesis, Fru-6P => UDP-MurNAc (M00995)
  UDP-GalNAcA biosynthesis, UDP-GlcNAc => UDP-GalNAcA (M01036)
  UDP-GlcA/GalA biosynthesis, UDP-Glc => UDP-GlcA => UDP-GalA (M00999)
  UDP-ManNAcA biosynthesis, UDP-GlcNAc => UDP-ManNAcA (M01014)
  UDP-MurNAc biosynthesis, anhMurNAc => UDP-MurNAc (M00996)
